SRR9221957.asm1 (Gibbons-Lab/2021_microbiome_course_data): Transport, Outer Membrane
Organism: an organism or community that the file does not name
31 reactions.
The model file names no subsystems; reactions are grouped by the subsystem or pathway that their identifiers have in BiGG, VMH, KEGG or MetaCyc, so a group may be only a fragment of its pathway.

1. 1,4-alpha-D-glucan transport via diffusion (extracellular to periplasm) irreversible, EC 2.4.1.161
   1,4-alpha-D-glucan [extracellular space] -> 1,4-alpha-D-glucan [periplasm]

2. 2 5 diketo D gluconate transport via diffusion  extracellular to periplasm
   2,5-diketo-D-gluconate [extracellular space] <-> 2,5-diketo-D-gluconate [periplasm]

3. P-aminobenzoyl glutamate transport via diffusion (extracellular to periplasm)
   4-aminobenzoyl-glutamate [extracellular space] <-> 4-aminobenzoyl-glutamate [periplasm]

4. Ai2 transport, outer membrane
   (2R,4S)-2-methyl-2,3,3,4-tetrahydroxytetrahydrofuran [extracellular space] <-> (2R,4S)-2-methyl-2,3,3,4-tetrahydroxytetrahydrofuran [periplasm]

5. L Alaninylhistidine transport via diffusion  extracellular to periplasm
   L alaninylhistidine [extracellular space] <-> L alaninylhistidine [periplasm]

6. L Alaninylleucine transport via diffusion  extracellular to periplasm
   L alaninylleucine [extracellular space] <-> L alaninylleucine [periplasm]

7. L Alaninylthreonine transport via diffusion  extracellular to periplasm
   L alaninylthreonine [extracellular space] <-> L alaninylthreonine [periplasm]

8. L Alaninyltryptophan transport via diffusion  extracellular to periplasm
   L alaninyltryptophan [extracellular space] <-> L alaninyltryptophan [periplasm]

9. Benzoate transport via diffusion (extracellular to periplasm)
   Benzoate [extracellular space] <-> Benzoate [periplasm]

10. L Carnosine transport via diffusion  extracellular to periplasm
   L-Carnosine [extracellular space] <-> L-Carnosine [periplasm]

11. Co transport via diffusion (extracellular to periplasm)
   Carbon monoxide [extracellular space] <-> Carbon monoxide [periplasm]
   Genes: none (spontaneous)

12. Creatine transport via diffusion  extracellular to periplasm
   Creatine cytosol [extracellular space] <-> Creatine cytosol [periplasm]

13. FAD transport, outer membrane
   FAD [periplasm] <-> FAD [extracellular space]

14. Ferric-dicitrate transport via ton system (extracellular)
   Fe(III)dicitrate [extracellular space] + H+ [periplasm] -> Fe(III)dicitrate [periplasm] + H+ [cytosol]

15. Fe-enterobactin transport via ton system (extracellular)
   Fe-enterobactin [extracellular space] + H+ [periplasm] -> Fe-enterobactin [periplasm] + H+ [cytosol]

16. FMN transport, outer membrane
   FMN C17H19N4O9P [periplasm] <-> FMN C17H19N4O9P [extracellular space]

17. L Glycinylglutamine transport via diffusion  extracellular to periplasm
   L glycinylglutamine [extracellular space] <-> L glycinylglutamine [periplasm]

18. L Histidinylglycine transport via diffusion  extracellular to periplasm
   L glycinylglutamate [extracellular space] <-> L glycinylglutamate [periplasm]

19. L Glycinylglycine transport via diffusion  extracellular to periplasm
   Glycylglycine [extracellular space] <-> Glycylglycine [periplasm]

20. L Glycinylmethionine transport via diffusion  extracellular to periplasm
   L Glycinylmethionine [extracellular space] <-> L Glycinylmethionine [periplasm]

21. L GlyPhe transport via diffusion  extracellular to periplasm
   Glycylphenylalanine [extracellular space] <-> Glycylphenylalanine [periplasm]

22. L Glycinylserine transport via diffusion  extracellular to periplasm
   L glycinylserine [extracellular space] <-> L glycinylserine [periplasm]

23. Bicarbonate transport via diffusion (extracellular to periplasm)
   Bicarbonate [extracellular space] <-> Bicarbonate [periplasm]

24. L Histidinylglycine transport via diffusion  extracellular to periplasm
   L histidinylglycine [extracellular space] <-> L histidinylglycine [periplasm]

25. L Histidinylhistidine transport via diffusion  extracellular to periplasm
   L histidinylhistidine [extracellular space] <-> L histidinylhistidine [periplasm]

26. Indole 3 acetate transport  exterior
   Indole 3 acetate [periplasm] <-> Indole 3 acetate [extracellular space]

27. Leucylleucine transport via diffusion  extracellular to periplasm
   Leucylleucine [extracellular space] <-> Leucylleucine [periplasm]

28. MaltoseMaltotriose transport via diffusion (extracellular to periplasm) irreversible
   Maltose [extracellular space] -> Maltose [periplasm]

29. Nitrogen exchange, diffusion (extra-organism to periplasm)
   Nitrogen [extracellular space] <-> Nitrogen [periplasm]

30. Salmochelin S4 Fe III transport via ton system extracellular
   H+ [periplasm] + Salmochelin-S4-Fe-III [extracellular space] -> H+ [cytosol] + Salmochelin-S4-Fe-III [periplasm]

31. Trinitrotoluene transport via diffusion  extracellular to periplasm  irreversible
   2 4 6 Trinitrotoluene [extracellular space] -> 2 4 6 Trinitrotoluene [periplasm]